No description (dengxiao01/model_contorl): Reactions with no subsystem
Organism: Pyrococcus furiosus DSM 3638
98 reactions and 101 genes.

- (2S)-2-isopropylmalate <-> (2R,3S)-3-isopropylmalate in the generic compartment 1. mnxr113536 (EC 4.2.1.33), encoded by leuC1;PF0938 or leuC2;PF1679 or leuD1;PF0939 or leuD2;PF1680.
- NADH + sulfur <-> hydrogen sulfide + NAD(+) in the generic compartment 1. mnxr113761 (EC 1.8.1.18), encoded by nsr;PF1186.
- N(6)-acetyl-L-lysyl-[protein] + NAD(+) + H2O <-> L-lysyl-[protein] + nicotinamide + 2''-O-acetyl-ADP-D-ribose in the generic compartment 1. mnxr168371 (EC 2.3.1.286), encoded by cobB;PF1154.
- N(6)-succinyl-L-lysyl-[protein] + NAD(+) + H2O <-> L-lysyl-[protein] + 2''-O-succinyl-ADP-D-ribose + nicotinamide in the generic compartment 1. mnxr169075, encoded by cobB;PF1154.
- N(6)-(1-hydroxy-2-oxopropyl)-L-lysyl-[protein] + H2O <-> L-lysyl-[protein] + lactate in the generic compartment 1. mnxr169380 (EC 3.5.1.124), encoded by pfpI;PF1719.
- N(6)-(1-hydroxy-2-oxoethyl)-L-lysyl-[protein] + H2O <-> L-lysyl-[protein] + glycolate in the generic compartment 1. mnxr170874 (EC 3.5.1.124), encoded by pfpI;PF1719.
- L-arginyl-[protein] + glycolate <-> N(omega)-(1-hydroxy-2-oxoethyl)-L-arginyl-[protein] + H2O in the generic compartment 1. mnxr170873 (EC 3.5.1.124), encoded by pfpI;PF1719.
- L-cysteinyl-[protein] + glycolate <-> S-(1-hydroxy-2-oxoethyl)-L-cysteinyl-[protein] + H2O in the generic compartment 1. mnxr170875 (EC 3.5.1.124), encoded by pfpI;PF1719.
- L-arginyl-[protein] + lactate <-> N(omega)-(1-hydroxy-2-oxopropyl)-L-arginyl-[protein] + H2O in the generic compartment 1. mnxr169379 (EC 3.5.1.124), encoded by pfpI;PF1719.
- L-cysteinyl-[protein] + lactate <-> S-(1-hydroxy-2-oxopropyl)-L-cysteinyl-[protein] + H2O in the generic compartment 1. mnxr169381 (EC 3.5.1.124), encoded by pfpI;PF1719.
- NADH + CoA-disulfide + H(+) <-> 2 CoA + NAD(+) in the generic compartment 1. mnxr192059 (EC 1.8.1.14), encoded by nsr;PF1186.
- tRNA(Tyr) + ATP + L-tyrosine <-> diphosphate + AMP + L-Tyrosyl-tRNA(Tyr) in the generic compartment 1. mnxr165396 (EC 6.1.1.1), encoded by tyrS;PF0862.
- tRNA(Val) + L-valine + ATP <-> diphosphate + AMP + L-Valyl-tRNA(Val) in the generic compartment 1. mnxr165425 (EC 6.1.1.9), encoded by valS;PF0290.
- tRNA(Ile) + ATP + L-isoleucine <-> diphosphate + AMP + L-Isoleucyl-tRNA(Ile) in the generic compartment 1. mnxr165442 (EC 6.1.1.5), encoded by ileS;PF1096.
- tRNA(Asn) + L-asparagine + ATP <-> diphosphate + AMP + L-Asparaginyl-tRNA(Asn) in the generic compartment 1. mnxr165450 (EC 6.1.1.22), encoded by asnS;PF0155.
- tRNA(Leu) + L-leucine + ATP <-> diphosphate + AMP + L-Leucyl-tRNA(Leu) in the generic compartment 1. mnxr165482 (EC 6.1.1.4), encoded by leuS;PF0890.
- 2 oxidized [2Fe-2S]-[ferredoxin] + CoA + 3-methyl-2-oxobutanoate <-> 2 reduced [2Fe-2S]-[ferredoxin] + 2-methylpropanoyl-CoA + CO2 in the generic compartment 1. mnxr165483 (EC 1.2.7.7), encoded by porG;PF0971 or vorA;PF0969 or vorB;PF0968 or vorD;PF0970.
- 2 oxidized [2Fe-2S]-[ferredoxin] + pyruvate + CoA <-> 2 reduced [2Fe-2S]-[ferredoxin] + acetyl-CoA + CO2 in the generic compartment 1. mnxr165556 (EC 1.2.7.1), encoded by porA;PF0966 or porB;PF0965 or porG;PF0971.
- 2 oxidized [2Fe-2S]-[ferredoxin] + an aldehyde + H2O <-> 2 reduced [2Fe-2S]-[ferredoxin] + a carboxylate in the generic compartment 1. mnxr165802 (EC 1.2.7.5), encoded by aor;PF0346.
- 2 oxidized [2Fe-2S]-[ferredoxin] + H2 <-> 2 reduced [2Fe-2S]-[ferredoxin] in the generic compartment 1. mnxr165877 (EC 1.12.7.2), encoded by mbhJ;mbh10;PF1432 or mbhL;mbh12;PF1434 or mbhK;mbh11;PF1433.
- 2 oxidized [2Fe-2S]-[ferredoxin] + NADPH <-> 2 reduced [2Fe-2S]-[ferredoxin] + NADP(+) in the generic compartment 1. mnxr166072 (EC 1.18.1.2, 1.18.1.7), encoded by sudA;PF1327 or sudB;PF1327.
- 2 oxidized [2Fe-2S]-[ferredoxin] + D-glyceraldehyde 3-phosphate + H2O <-> 2 reduced [2Fe-2S]-[ferredoxin] + (2R)-3-phosphoglycerate in the generic compartment 1. mnxr166327 (EC 1.2.7.6), encoded by gor;PF0464.
- [amino-group carrier protein]-C-terminal-N-(1-carboxy-5-phosphooxy-5-oxopentan-1-yl)-L-glutamine + NADPH <-> [amino-group carrier protein]-C-terminal-N-(1-carboxy-5-oxopentan-1-yl)-L-glutamine + NADP(+) + phosphate in the generic compartment 1. mnxr168094 (EC 1.2.1.103), encoded by lysY;PF1683.
- [amino-group carrier protein]-C-terminal-N-(1-carboxy-5-oxopentan-1-yl)-L-glutamine + L-glutamate <-> [amino-group carrier protein]-C-terminal-gamma-(L-lysyl)-L-glutamate + 2-oxoglutarate in the generic compartment 1. mnxr168095 (EC 2.6.1.118), encoded by lysJ;PF1685.
- [amino-group carrier protein]-C-terminal-L-glutamate + L-lysine <-> [amino-group carrier protein]-C-terminal-gamma-(L-lysyl)-L-glutamate + H2O in the generic compartment 1. mnxr169266 (EC 3.5.1.130), encoded by lysK;PF1686.
- [amino-group carrier protein]-C-terminal-gamma-(L-glutamyl-5-semialdehyde)-L-glutamate + L-glutamate <-> [amino-group carrier protein]-C-terminal-gamma-(L-ornithyl)-L-glutamate + 2-oxoglutarate in the generic compartment 1. mnxr169910, encoded by lysJ;PF1685.
- [amino-group carrier protein]-C-terminal-gamma-(L-ornithyl)-L-glutamate + H2O <-> [amino-group carrier protein]-C-terminal-L-glutamate + L-ornithine in the generic compartment 1. mnxr169911 (EC 3.5.1.132), encoded by lysK;PF1686.
- [amino-group carrier protein]-C-terminal-gamma-(5-phospho-L-glutamyl)-L-glutamate + NADPH <-> [amino-group carrier protein]-C-terminal-gamma-(L-glutamyl-5-semialdehyde)-L-glutamate + NADP(+) + phosphate in the generic compartment 1. mnxr169909, encoded by lysY;PF1683.
- CoA-disulfide + H(+) + NADPH <-> NADP(+) + 2 CoA in the generic compartment 1. mnxr192204 (EC 1.8.1.14, 1.8.4.2), encoded by nsr;PF1186.
- an acyl phosphate + H2O <-> a carboxylate + phosphate in the generic compartment 1. mnxr165696 (EC 3.6.1.7), encoded by acyP;PF0283.
- aldehydo-D-glucose 6-phosphate <-> keto-D-fructose 6-phosphate in the generic compartment 1. mnxr165490 (EC 5.3.1.9), encoded by pgiA;PF0196.
- RNA(n)-2',3'-cyclic phosphate + H2O <-> RNA(n)-2'- phosphate in the generic compartment 1. mnxr165492 (EC 3.1.4.58), encoded by thpR.
- tRNA(Ser) + ATP + L-serine <-> L-seryl-tRNA(Ser) + diphosphate + AMP in the generic compartment 1. mnxr165522 (EC 6.1.1.11), encoded by serS;PF1204.
- tRNA(Met) + ATP + L-methionine <-> diphosphate + AMP + L-Methionyl-tRNA (Met) in the generic compartment 1. mnxr165600 (EC 6.1.1.10), encoded by metG;PF1030.
- tRNA + a D-alpha-amino acid <-> a D-aminoacyl-tRNA + H2O in the generic compartment 1. mnxr165638 (EC 3.1.1.96), encoded by dtdA;PF1982.
- (RNA)-3'-(3'-phosphooxy-ribonucleotide) + GTP <-> (RNA)-3'-(2',3'-cyclophosphooxy)-ribonucleotide + GMP + diphosphate in the generic compartment 1. mnxr165640 (EC 6.5.1.5), encoded by rtc;rtcA;PF1549.
- tRNA(Pro) + L-proline + ATP <-> diphosphate + AMP + L-Prolyl-tRNA(Pro) in the generic compartment 1. mnxr165659 (EC 6.1.1.15), encoded by proS;PF1293.
- a tRNA precursor + 2 CTP + ATP <-> a tRNA with a 3' CCA end + 3 diphosphate in the generic compartment 1. mnxr165664 (EC 2.7.7.72), encoded by cca;PF0026.
- phospho-5'-(DNA) + ADP <-> 5'-dephospho-(DNA) + ATP in the generic compartment 1. mnxr165753 (EC 2.7.1.78), encoded by PF_RS00555.
- tRNA(His) + L-histidine + ATP <-> diphosphate + AMP + L-Histidyl-tRNA(His) in the generic compartment 1. mnxr165870 (EC 6.1.1.21), encoded by hisS;PF0264.
- L-glutamyl-tRNA(Gln) + L-glutamine + ATP + H2O <-> ADP + L-glutamate + L-Glutaminyl-tRNA(Gln) + phosphate in the generic compartment 1. mnxr165884 (EC 6.3.5.7), encoded by gatD;PF1461 or gatE;PF1462.
- tRNA(Glu) + ATP + L-glutamate <-> diphosphate + AMP + L-Glutamyl-tRNA(Glu) in the generic compartment 1. mnxr166281 (EC 6.1.1.17), encoded by gltX;PF1753.
- tRNA(Cys) + ATP + L-cysteine <-> diphosphate + AMP + L-Cysteinyl-tRNA(Cys) in the generic compartment 1. mnxr165903 (EC 6.1.1.16), encoded by cysS;PF1024.
- tRNA(Phe) + ATP + L-phenylalanine <-> diphosphate + AMP + L-Phenylalanyl-tRNA(Phe) in the generic compartment 1. mnxr166021 (EC 6.1.1.20), encoded by pheS;PF0989 or pheT;PF0990.
- tRNA(Asp) + L-aspartate + ATP <-> diphosphate + AMP + L-Aspartyl-tRNA(Asp) in the generic compartment 1. mnxr166034 (EC 6.1.1.12), encoded by aspS;PF0869.
- alpha-D-ribose 1-phosphate + a purine nucleobase <-> a purine D-ribonucleoside + phosphate in the generic compartment 1. mnxr166047 (EC 2.4.2.1), encoded by mtnP.
- tRNA(Arg) + ATP + L-arginine <-> diphosphate + AMP + L-Arginyl-tRNA(Arg) in the generic compartment 1. mnxr166084 (EC 6.1.1.19), encoded by argS;PF1380.
- L-lysyl-tRNA(Lys) + diphosphate + AMP <-> tRNA(Lys) + L-lysine + ATP in the generic compartment 1. mnxr166108 (EC 6.1.1.6), encoded by lysS;PF0135.
- reduced + superoxide <-> oxidized + H2O2 in the generic compartment 1. mnxr166142 (EC 1.15.1.2), encoded by sorA;PF1281.
- uridine(38/39/40) in tRNA <-> pseudouridine(38/39/40) in tRNA in the generic compartment 1. mnxr166205 (EC 5.4.99.12), encoded by truA;PF0918.
- L-cysteinyl-[protein] + a 6-O-methyl-2'-deoxyguanosine in DNA <-> S-methyl-L-cysteinyl-[protein] + a 2'-deoxyguanosine in DNA in the generic compartment 1. mnxr166315 (EC 2.1.1.63), encoded by ogt;PF1878.
- L-cysteinyl-[protein] + a 4-O-methyl-thymidine in DNA <-> S-methyl-L-cysteinyl-[protein] + a thymidine in DNA in the generic compartment 1. mnxr170058 (EC 2.1.1.63), encoded by ogt;PF1878.
- tRNA(Trp) + ATP + L-tryptophan <-> diphosphate + AMP + L-Tryptophanyl-tRNA(Trp) in the generic compartment 1. mnxr166322 (EC 6.1.1.2), encoded by trpS;PF0241.
- tRNA(Thr) + L-threonine + ATP <-> diphosphate + AMP + L-Threonyl-tRNA(Thr) in the generic compartment 1. mnxr166363 (EC 6.1.1.3), encoded by thrS;PF1351.
- 6,7-dimethyl-8-(1-D-ribityl)lumazine + H(+) + phosphate + 2 H2O <-> (2S)-2-hydroxy-3-oxobutyl phosphate + 5-amino-6-(D-ribitylamino)uracil in the generic compartment 1. mnxr166461 (EC 2.5.1.78), encoded by ribH;PF0063.
- geranylgeranyl diphosphate + 7 isopentenyl diphosphate <-> tri-trans,hepta-cis-undecaprenyl diphosphate + 7 diphosphate in the generic compartment 1. mnxr166514 (EC 2.5.1.89), encoded by uppS;PF1599.
- [eIF5A protein]-L-lysine + spermidine <-> [eIF5A protein]-deoxyhypusine + propane-1,3-diamine in the generic compartment 1. mnxr166859 (EC 2.5.1.46), encoded by dys;PF0292.
- adenosine(37) in tRNA + L-threonylcarbamoyladenylate <-> N(6)-L-threonylcarbamoyladenosine(37) in tRNA + AMP in the generic compartment 1. mnxr167256 (EC 2.3.1.234), encoded by kae1;PF0172.
- [amino-group carrier protein]-C-terminal-N-(1,4-dicarboxybutan-1-yl)-L-glutamine + ATP <-> [amino-group carrier protein]-C-terminal-N-(1-carboxy-5-phosphooxy-5-oxopentan-1-yl)-L-glutamine + ADP in the generic compartment 1. mnxr168093 (EC 2.7.2.17), encoded by lysZ;PF1684.
- uridine(55) in tRNA <-> pseudouridine(55) in tRNA in the generic compartment 1. mnxr168179 (EC 5.4.99.25), encoded by pus10;psuX;PF1139 or truB;PF1785.
- uridine(13) in tRNA <-> pseudouridine(13) in tRNA in the generic compartment 1. mnxr168181 (EC 5.4.99.27), encoded by truD;PF1555.
- tRNA(Sec) + ATP + L-serine <-> L-seryl-tRNA(Sec) + diphosphate + AMP in the generic compartment 1. mnxr168189 (EC 6.1.1.11), encoded by serS;PF1204.
- 7-cyano-7-carbaguanosine(15) in tRNA + guanine <-> guanosine(15) in tRNA + 7-cyano-7-deazaguanine in the generic compartment 1. mnxr168283 (EC 2.4.2.48), encoded by tgtA;PF1046.
- 2 H(+) + 2 Fe(2+) + H2O2 <-> 2 Fe(3+) + 2 H2O in the generic compartment 1. mnxr169272, encoded by dps;PF1193.
- [amino-group carrier protein]-C-terminal-gamma-(L-glutamyl)-L-glutamate + ATP <-> [amino-group carrier protein]-C-terminal-gamma-(5-phospho-L-glutamyl)-L-glutamate + ADP in the generic compartment 1. mnxr169900, encoded by lysZ;PF1684.
- glycyl-tRNA(Ala) + H2O <-> tRNA(Ala) + glycine in the generic compartment 1. mnxr170128 (EC 3.1.1.96), encoded by dtdA;PF1982.
- tRNA(Ala) + L-alanine + ATP <-> diphosphate + AMP + L-Alanyl-tRNA(Ala) in the generic compartment 1. mnxr165537 (EC 6.1.1.7), encoded by alaS;PF0270.
- tRNA(Gly) + glycine + ATP <-> diphosphate + AMP + Glycyl-tRNA(Gly) in the generic compartment 1. mnxr165773 (EC 6.1.1.14), encoded by glyS;PF1627.
- N(6)-lipoyl-L-lysyl-[glycine-cleavage complex H protein] + glycine <-> (R)-N(6)-(S(8)-aminomethyldihydrolipoyl)-L-lysyl-[glycine-cleavage complex H protein] + CO2 in the generic compartment 1. mnxr166338 (EC 1.4.4.2), encoded by gcvPA;PF1999 or gcvPB;PF2000.
- tRNA + an N-acyl-L-amino acid <-> N-acyl-L-alpha-aminoacyl-tRNA + H2O in the generic compartment 1. mnxr170284 (EC 3.1.1.29), encoded by pth;PF1556.
- 5'-end-(RNA) + ADP <-> 5'-dephospho-(RNA) + ATP in the generic compartment 1. mnxr170316 (EC 2.7.1.78), encoded by PF_RS00555.
- GDP + H(+) + CoA <-> GTP + 3'-dephospho-CoA in the generic compartment 1. mnxr171617 (EC 2.7.1.-), encoded by PF_RS01285.
- [thioredoxin]-dithiol + a hydroperoxide <-> [thioredoxin]-disulfide + a ribonucleoside + H2O in the generic compartment 1. mnxr171840 (EC 1.11.1.24), encoded by PF_RS05195.
- [thioredoxin]-dithiol + a ribonucleoside 5'-diphosphate <-> [thioredoxin]-disulfide + a 2'-deoxyribonucleoside 5'-diphosphate + H2O in the generic compartment 1. mnxr166263 (EC 1.17.4.1), encoded by rnr;PF0440.
- ATP + a 2'-deoxyribonucleoside 5'-diphosphate <-> ADP + a 2'-deoxyribonucleoside 5'-triphosphate in the generic compartment 1. mnxr168549 (EC 2.7.4.6), encoded by ndk;PF0931.
- DNA(n) + a 2'-deoxyribonucleoside 5'-triphosphate <-> DNA(n+1) + diphosphate in the generic compartment 1. mnxr166212 (EC 2.7.7.31, 2.7.7.49, 2.7.7.7), encoded by polC;PF0019 or polB;PF0018 or pol;PF0212.
- cyclic (2R)-2,3-bisphosphoglycerate + ADP + phosphate <-> H(+) + ATP + (2R)-2,3-bisphosphoglycerate in the generic compartment 1. mnxr189148 (EC 4.6.1.-, 6.5.1.9), encoded by cpgS;PF0079.
- phospho-5'-(DNA) + (DNA)-3'-(deoxyribonucleoside 5'-phosphate)-(2,3-dehydro-2,3-deoxyribose 5'-phosphate) <-> (DNA)-(deoxyribonucleoside 5'-phosphate)-(deoxyribose 5'-phosphate)-(deoxyribonucleoside 5'-phosphate) in the generic compartment 1. mnxr194631 (EC 4.2.99.18), encoded by PF_RS04560.
- S-adenosyl-L-homocysteine + H(+) + H2O <-> S-inosyl-L-homocysteine + NH4(+) in the generic compartment 1. mnxr106426 (EC 3.5.4.28), encoded by mtaD;PF1538.
- (R)-N(6)-dihydrolipoyl-L-lysyl-[protein] + (6R)-5,10-methylene-5,6,7,8-tetrahydrofolate + NH4(+) <-> (R)-N(6)-(S(8)-aminomethyldihydrolipoyl)-L-lysyl-[protein] + (6S)-5,6,7,8-tetrahydrofolate in the generic compartment 1. mnxr165842 (EC 2.1.2.10), encoded by gcvT;PF1341.
- [protein]-L-beta-isoaspartate alpha-methyl ester + S-adenosyl-L-homocysteine <-> [protein]-L-beta-isoaspartate + (S)-S-adenosyl-L-methionine in the generic compartment 1. mnxr165549 (EC 2.1.1.77), encoded by pcm;PF1922.
- diphthine-[translation elongation factor 2] + 3 S-adenosyl-L-homocysteine <-> 2-[(3S)-amino-3-carboxypropyl]-L-histidyl-[translation elongation factor 2] + 3 (S)-S-adenosyl-L-methionine in the generic compartment 1. mnxr167168 (EC 2.1.1.98), encoded by dphB;PF0595.
- 4-demethyl-7-[(3S)-3-amino-3-carboxypropyl]wyosine(37) in tRNA(Phe) + (S)-S-adenosyl-L-methionine <-> 7-[(3S)-3-amino-3-carboxypropyl]wyosine(37) in tRNA(Phe) + S-adenosyl-L-homocysteine in the generic compartment 1. mnxr167189 (EC 2.1.1.282), encoded by taw3-1;PF1098 or taw3-2;PF2034.
- uridine(747) in 23S rRNA + (S)-S-adenosyl-L-methionine <-> 5-methyluridine(747) in 23S rRNA + S-adenosyl-L-homocysteine in the generic compartment 1. mnxr168194 (EC 2.1.1.189), encoded by rlmD.
- 5-methyluridine(54) in tRNA + S-adenosyl-L-homocysteine <-> uridine(54) in tRNA + (S)-S-adenosyl-L-methionine in the generic compartment 1. mnxr168207 (EC 2.1.1.35), encoded by rlmD.
- uridine(54) in tRNA <-> pseudouridine(54) in tRNA in the generic compartment 1. mnxr170998, encoded by pus10;psuX;PF1139.
- N(1)-methylpseudouridine(54) in tRNA + S-adenosyl-L-homocysteine <-> pseudouridine(54) in tRNA + (S)-S-adenosyl-L-methionine in the generic compartment 1. mnxr170470 (EC 2.1.1.257), encoded by trmY;PF1403.
- 2'-O-methylcytidine(56) in tRNA + S-adenosyl-L-homocysteine <-> cytidine(56) in tRNA + (S)-S-adenosyl-L-methionine in the generic compartment 1. mnxr168254 (EC 2.1.1.206), encoded by PF_RS02370.
- guanosine(26) in tRNA + 2 (S)-S-adenosyl-L-methionine <-> N(2)-dimethylguanosine(26) in tRNA + 2 S-adenosyl-L-homocysteine in the generic compartment 1. mnxr168277 (EC 2.1.1.216), encoded by trm1;PF1871.
- a pseudouridine in 16S/18S rRNA + (S)-S-adenosyl-L-methionine <-> an N(1)-methylpseudouridine in 16S/18S rRNA + S-adenosyl-L-homocysteine in the generic compartment 1. mnxr168923 (EC 2.1.1.260), encoded by nep1;PF1262.
- guanosine(6) in tRNA + (S)-S-adenosyl-L-methionine <-> N(2)-methylguanosine(6) in tRNA + S-adenosyl-L-homocysteine in the generic compartment 1. mnxr169617 (EC 2.1.1.256), encoded by trm14;PF1002.
- (8S)-3',8-cyclo-7,8-dihydroguanosine 5'-triphosphate + 5'-deoxyadenosine + A + L-methionine <-> (S)-S-adenosyl-L-methionine + GTP + AH2 in the generic compartment 1. mnxr169382 (EC 4.1.99.22), encoded by moaA;PF0090.
- 8 AH2 + 2,3-bis-O-(geranylgeranyl)-sn-glycerol 1-phosphate <-> 2,3-bis-O-(phytanyl)-sn-glycerol 1-phosphate + 8 A in the generic compartment 1. mnxr194260, encoded by PF_RS00485.
- 8 AH2 + a 2,3-bis-O-(geranylgeranyl)-sn-glycerol 1-phospholipid <-> a 2,3-bis-O-phytanyl-sn-glycerol 1-phospholipid + 8 A in the generic compartment 1. mnxr194262, encoded by PF_RS00485.
- ATP + a ribonucleoside 5'-diphosphate <-> ADP + a ribonucleoside 5'-triphosphate in the generic compartment 1. mnxr165929 (EC 2.7.4.6), encoded by ndk;PF0931.
- RNA(n) + a ribonucleoside 5'-triphosphate <-> RNA(n+1) + diphosphate in the generic compartment 1. mnxr166137 (EC 2.7.7.48, 2.7.7.6), encoded by rpoA2;PF1562 or rpoD;PF1647 or rpoH;PF1565 or rpoK;PF1642 or rpoL;PF0050 or rpoN;PF1643 or rpoP;PF2009.
- a ribonucleoside 5'-triphosphate + H2O <-> a ribonucleoside 5'-diphosphate + phosphate in the generic compartment 1. mnxr166293 (EC 3.6.1.15), encoded by PF_RS02570.
- alpha,alpha-trehalose + a ribonucleoside 5'-diphosphate <-> D-glucose + an NDP-alpha-D-glucose in the generic compartment 1. mnxr169057 (EC 2.4.1.245), encoded by treT;PF1742.